2015_08_06_model (marichards/methanococcus): Archaellin Synthesis
Organism: an organism or community that the file does not name
13 reactions and 14 genes.

1. UDP-N-acetyl-D-glucosamine:NAD+ 6-oxidoreductase, EC 1.1.1.136
   H2O + 2 NAD + UDP-N-acetylglucosamine <-> 3 H + 2 NADH + UDP-N-acetyl-D-glucosaminouronate  (cytosol)
   Genes: mmp0353

2. UDP-GlcNAcA:NAD+ oxidoreductase
   NAD + UDP-N-acetyl-D-glucosaminouronate <-> H + NADH + UDP-2-acetamido-2-deoxy-3-oxo-glucuronate  (cytosol)
   Genes: mmp0352

3. UDP-GlcNAC(3keto)A aminase
   L-Glutamate + UDP-2-acetamido-2-deoxy-3-oxo-glucuronate <-> 2-Oxoglutarate + UDP-2-acetamido-3-amino-2,3-dideoxy-glucuronate  (cytosol)
   Genes: mmp0351

4. UDP-GlcNAc(3NH2)A N-acetylase
   Acetyl-CoA + UDP-2-acetamido-3-amino-2,3-dideoxy-glucuronate <-> H + CoA + UDP-2,3-diacetamido-2,3-dideoxy-glucuronate  (cytosol)
   Genes: mmp0350

5. UDP-GlcNAc(3NAc)A epimerase
   UDP-2,3-diacetamido-2,3-dideoxy-glucuronate <-> UDP-2,3-diacetamido-2,3-dideoxy-mannuronate  (cytosol)
   Genes: mmp0357

6. UDP-ManNAcA aminotransferase
   H2O + L-Glutamine + UDP-2,3-diacetamido-2,3-dideoxy-mannuronate <-> L-Glutamate + UDP-3-acetamido-2,3-diaminomannuronate  (cytosol)
   Genes: mmp1081 and mmp1082 and mmp1083

7. ManNAc3NAmA glycosyltransferase
   UDP-3-acetamido-2,3-diaminomannuronate + Lipid_disaccharide <-> Lipid_trisaccharide  (cytosol)
   Genes: mmp1080

8. NDP-2-acetamino-2,4-dideoxy-5-O-methyl-hexos-5-ulo-1,5-pyranose glycosyltransferase
   NDP-2-acetamino-2,4-dideoxy-5-O-methyl-hexos-5-ulo-1,5-pyranose + Lipid_trisaccharide <-> Lipid_tetrasaccharide  (cytosol)
   Genes: mmp1088

9. Tetrasaccharide oligosaccharyltransferase
   L-Threonine + Lipid_tetrasaccharide <-> Lipid_tetrasaccharide_Thr  (cytosol)
   Genes: mmp1084

10. GlcNAc3NAcA glycosyltransferase
   UDP-2,3-diacetamido-2,3-dideoxy-glucuronate + Lipid_monosaccharide <-> Lipid_disaccharide  (cytosol)
   Genes: mmp1079

11. NDP-2-acetamino-2,4-dideoxy-5-O-methyl-hexos-5-ulo-1,5-pyranose methyltransferase
   NDP-2-acetamino-2,4-dideoxy-5-O-methyl-hexos-5-ulo-1,5-pyranose <-> NDP-(5S)-2-acetamido-2,4-dideoxy-5-O-methyl-alpha-L-erythro-hexos-5-ulo-1,5-pyranose  (cytosol)
   Genes: mmp1085

12. Tetrasaccharide oligosaccharyltransferase
   Lipid_tetrasaccharide_Thr + Flagellin <-> Archaellin  (extracellular space)
   Genes: mmp1424

13. GalNAc glycosyltransferase
   UDP-N-acetyl-D-galactosamine + Membrane_lipid <-> Lipid_monosaccharide  (cytosol)